Pathway: Carbon fixation pathways in prokaryotes - Synechococcus sp. NIES-970
KEGG pathway synn00720
Organism: Synechococcus sp. NIES-970 (Prokaryotes > Bacteria > Cyanobacteriota > Picosynechococcus)
Projected from a reference pathway through KEGG orthologs, so not all of it need apply to this organism.
Only part of this genome's gene assignments is listed here.
Class: Metabolism > Energy metabolism

[Reductive citrate cycle (Arnon-Buchanan cycle) (module M00173, partly present)]
1) Acetyl-CoA => Pyruvate. 2 Reduced ferredoxin + Acetyl-CoA + CO2 + 2 H+ <=> 2 Oxidized ferredoxin + Pyruvate + CoA (R01196, EC 1.2.7.1). Catalysed by pyruvate-ferredoxin/flavodoxin oxidoreductase: nifJ (NIES970_15850). Alternatively: Pyruvate + CoA + Oxidized flavodoxin <=> Acetyl-CoA + CO2 + Reduced flavodoxin (R10866, EC 1.2.8.1). Catalysed by pyruvate-ferredoxin/flavodoxin oxidoreductase: nifJ.
2) Pyruvate => Phosphoenolpyruvate. ATP + Pyruvate + H2O <=> AMP + Phosphoenolpyruvate + Orthophosphate (R00199, EC 2.7.9.2). Catalysed by pyruvate, water dikinase: ppsA (NIES970_03980), NIES970_09760.
3) Phosphoenolpyruvate => Oxaloacetate. Orthophosphate + Oxaloacetate <=> H2O + Phosphoenolpyruvate + CO2 (R00345, EC 4.1.1.31). Catalysed by phosphoenolpyruvate carboxylase: ppc (NIES970_17120).
4) Oxaloacetate => (S)-Malate. (S)-Malate + NAD+ <=> Oxaloacetate + NADH + H+ (R00342, EC 1.1.1.37). Catalysed by malate dehydrogenase: mdh (NIES970_15660).
5) (S)-Malate <=> Fumarate. Reaction R01082.
6) Fumarate <=> Succinate. Quinone + Succinate <=> Hydroquinone + Fumarate (R02164, EC 1.3.5.1). Catalysed by succinate dehydrogenase flavoprotein subunit: frdA (NIES970_16640); succinate dehydrogenase iron-sulfur subunit: sdhB (NIES970_09090); succinate dehydrogenase cytochrome b subunit: hdrB (NIES970_11980).
7) Succinate => Succinyl-CoA. ATP + Succinate + CoA <=> ADP + Orthophosphate + Succinyl-CoA (R00405, EC 6.2.1.5). Catalysed by succinyl-CoA synthetase alpha subunit: sucD (NIES970_11900); succinyl-CoA synthetase beta subunit: sucC (NIES970_11910).
8) Succinyl-CoA => 2-Oxoglutarate. Reaction R01197.
9) 2-Oxoglutarate => Isocitrate. Isocitrate + NADP+ <=> 2-Oxoglutarate + CO2 + NADPH + H+ (R00267, EC 1.1.1.42). Catalysed by isocitrate dehydrogenase: icd (NIES970_12010).
10) Isocitrate => cis-Aconitate. Isocitrate <=> cis-Aconitate + H2O (R01900, EC 4.2.1.3). Catalysed by aconitate hydratase 2 / 2-methylisocitrate dehydratase: acnB (NIES970_16150).
11) cis-Aconitate => Citrate. Citrate <=> cis-Aconitate + H2O (R01325, EC 4.2.1.3). Catalysed by aconitate hydratase 2 / 2-methylisocitrate dehydratase: acnB.
12) Citrate => (3S)-Citryl-CoA. Reaction R01322.
13) (3S)-Citryl-CoA => Oxaloacetate + Acetyl-CoA. Reaction R00354.

[Further reactions]
Acetyl-CoA => Malonyl-CoA. ATP + Acetyl-CoA + HCO3- <=> ADP + Orthophosphate + Malonyl-CoA (R00742, EC 6.4.1.2). Catalysed by acetyl-CoA carboxylase, biotin carboxylase subunit: accC (NIES970_16140); acetyl-CoA carboxylase carboxyl transferase subunit alpha: accA (NIES970_06100); acetyl-CoA carboxylase carboxyl transferase subunit beta: accD (NIES970_26940); acetyl-CoA carboxylase biotin carboxyl carrier protein: accB (NIES970_26880).
10-Formyltetrahydrofolate => 5,10-Methenyltetrahydrofolate. 5,10-Methenyltetrahydrofolate + H2O <=> 10-Formyltetrahydrofolate + H+ (R01655, EC 3.5.4.9). Catalysed by methylenetetrahydrofolate dehydrogenase (NADP+) / methenyltetrahydrofolate cyclohydrolase: folD (NIES970_11890).
5,10-Methenyltetrahydrofolate => 5,10-Methylenetetrahydrofolate. 5,10-Methylenetetrahydrofolate + NADP+ <=> 5,10-Methenyltetrahydrofolate + NADPH (R01220, EC 1.5.1.5). Catalysed by methylenetetrahydrofolate dehydrogenase (NADP+) / methenyltetrahydrofolate cyclohydrolase: folD.
5,10-Methylenetetrahydrofolate => 5-Methyltetrahydrofolate. 5-Methyltetrahydrofolate + NAD+ <=> 5,10-Methylenetetrahydrofolate + NADH + H+ (R07168, EC 1.5.1.54). Catalysed by methylenetetrahydrofolate reductase (NADH): metF (NIES970_26730).
Acetate => Acetyl-CoA. ATP + Acetate + CoA <=> AMP + Diphosphate + Acetyl-CoA (R00235, EC 6.2.1.1). Catalysed by acetyl-CoA synthetase: acsA (NIES970_22890).
